AGORA2 Bacillus cereus VD148: ROS detoxification
Organism: Bacillus cereus VD148
3 reactions and 20 genes.

reaction | equation | compartment | EC | gene rule | PMID
SPODM: Superoxide Dismutase | 2 H+ + 2 superoxide → Hydrogen peroxide + O2 | cytosol | 1.15.1.1 | (IK3_RS00605 or IK3_RS06225) or IK3_RS20085 or IK3_RS03140 | -
THIORDXi: hydrogen peroxide reductase (thioredoxin) | Hydrogen peroxide + Reduced thioredoxin → 2 H2O + Oxidized thioredoxin | cytosol | 1.11.1.7 | IK3_RS25000 or WP_001053277.1 or IK3_RS16650 or IK3_RS02750 or IK3_RS05080 or WP_000634894.1 or IK3_RS23355 or IK3_RS16160 or IK3_RS20490 or WP_000841321.1 | -
r0010: Hydrogen-Peroxide:Hydrogen-Peroxide Oxidoreductase Ec:1.11.1.6 | 2 Hydrogen peroxide → 2 H2O + O2 | cytosol | 1.11.1.6 | (IK3_RS21680 or WP_001069169.1 or WP_001003627.1 or IK3_RS26390 or WP_001069197.1 or IK3_RS12370) or (WP_001003627.1 or IK3_RS26390 or WP_001069197.1 or IK3_RS12370 or IK3_RS21680 or WP_001069169.1) | -